# De Novo Triacylglycerol Biosynthesis TG(18:3(9Z,12Z,15Z)/22:5(4Z,7Z,10Z,13Z,16Z)/24:1(15Z)) (SMP0091274, PW092294)

Organism: Rattus norvegicus
Category: Metabolic

## Summary
A triglyceride (TG, triacylglycerol, TAG, or triacylglyceride) is an ester derived from glycerol and three fatty acids. Triglycerides are the main constituents of body fat in humans and other animals, as well as vegetable fat. They are also present in the blood to enable the bidirectional transference of adipose fat and blood glucose from the liver, and are a major component of human skin oils (Wikipedia). De novo biosynthesis of triglycerides is also known as the phosphatidic acid pathway, and it is mainly associated with the liver and adipose tissue. All membrane-localized enzymes are coloured dark green in the image. First, dihydroxyacetone phosphate (or glycerone phosphate) from glycolysis is used by the cytosolic enzyme glycerol-3-phosphate dehydrogenase [NAD(+)] to synthesize sn-glycerol 3-phosphate. Second, the mitochondrial outer membrane enzyme glycerol-3-phosphate acyltransferase esterifies an acyl-group to the sn-1 position of sn-glycerol 3-phosphate to form 1-acyl-sn-glycerol 3-phosphate (lysophosphatidic acid or LPA). The next three steps are localized to the endoplasmic reticulum membrane. The enzyme 1-acyl-sn-glycerol-3-phosphate acyltransferase converts LPA into phosphatidic acid (1,2-diacyl-sn-glycerol 3-phosphate) by esterifying an acyl-group to the sn-2 position of the glycerol backbone. Next, magnesium-dependent phosphatidate phosphatase catalyzes the conversion of phosphatidic acid into diacylglycerol. Last, the enzyme diacylglycerol O-acyltransferase synthesizes triacylglycerol from diacylglycerol and a fatty acyl-CoA.

## Reactions and transport
1. NADH + Dihydroxyacetone phosphate + Hydrogen Ion => NAD + Glycerol 3-phosphate; catalyst: Glycerol-3-phosphate dehydrogenase [NAD(+)], cytoplasmic (Gpd1l)
2. alpha-Linolenoyl-CoA + Glycerol 3-phosphate => Coenzyme A + LPA(18:3(9Z,12Z,15Z)/0:0); catalyst: Glycerol-3-phosphate acyltransferase 2, mitochondrial (Gpat2)
3. Transport: LPA(18:3(9Z,12Z,15Z)/0:0) [Mitochondrial Outer Membrane] => LPA(18:3(9Z,12Z,15Z)/0:0) [Endoplasmic Reticulum Membrane]
4. Osbondoyl-CoA + LPA(18:3(9Z,12Z,15Z)/0:0) => Coenzyme A + PA(18:3(9Z,12Z,15Z)/22:5(4Z,7Z,10Z,13Z,16Z)); catalyst: 1-acylglycerol-3-phosphate O-acyltransferase 1
5. PA(18:3(9Z,12Z,15Z)/22:5(4Z,7Z,10Z,13Z,16Z)) + Water => DG(18:3(9Z,12Z,15Z)/22:5(4Z,7Z,10Z,13Z,16Z)/0:0) + Phosphate; catalyst: Lipin 2
6. Nervonoyl-CoA + DG(18:3(9Z,12Z,15Z)/22:5(4Z,7Z,10Z,13Z,16Z)/0:0) => Coenzyme A + TG(18:3(9Z,12Z,15Z)/22:5(4Z,7Z,10Z,13Z,16Z)/24:1(15Z)); catalyst: Diacylglycerol O-acyltransferase (Dgat1)

## Linked pathways
Glycolysis via Dihydroxyacetone phosphate

## Proteins
Glycerol-3-phosphate dehydrogenase [NAD(+)] (Gpd1l, D3ZAP9); Glycerol-3-phosphate acyltransferase 2, mitochondrial (Gpat2, D3ZI76); 1-acylglycerol-3-phosphate O-acyltransferase 1; Lipin 2; Diacylglycerol O-acyltransferase 1 (Dgat1, Q9ERM3)

## Metabolites
Coenzyme A; DG(18:3(9Z,12Z,15Z)/22:5(4Z,7Z,10Z,13Z,16Z)/0:0); Dihydroxyacetone phosphate; Glycerol 3-phosphate; Hydrogen Ion; LPA(18:3(9Z,12Z,15Z)/0:0); NAD; NADH; Nervonoyl-CoA; Osbondoyl-CoA; PA(18:3(9Z,12Z,15Z)/22:5(4Z,7Z,10Z,13Z,16Z)); Phosphate; TG(18:3(9Z,12Z,15Z)/22:5(4Z,7Z,10Z,13Z,16Z)/24:1(15Z)); Water; alpha-Linolenoyl-CoA